Path2Models BMID000000142026: Tyrosine metabolism
Organism: Synechococcus sp. (strain WH8102)
4 reactions and 4 genes.
The model assigns no subsystems; reactions are grouped by the KEGG pathway of their KEGG reaction, so a group may be only a fragment of its pathway. Arrows are two-way because the pipeline did not curate directions.

reaction | equation | compartment | EC | gene rule | PMID
MNXR32524_i: L-tyrosine:2-oxoglutarate aminotransferase | 2-oxoglutarate + L-tyrosine zwitterion <=> 3-(4-hydroxyphenyl)pyruvate + L-glutamate | intracellular | 2.6.1.1, 2.6.1.5, 2.6.1.57, 2.6.1.9 | SYNW1171 or SYNW2318 | -
MNXR14134_i: L-Tyrosine:oxygen oxidoreductase (deaminating) | H(+) + H2O + dioxygen + L-tyrosine zwitterion <=> H(+) + NH4(+) + 3-(4-hydroxyphenyl)pyruvate + hydrogen peroxide | intracellular | 1.4.3.2 | SYNW1171 or SYNW2318 | -
MNXR18726_i: L-tyrosine:pyruvate aminotransferase | pyruvate + L-tyrosine zwitterion <=> 3-(4-hydroxyphenyl)pyruvate + L-alanine zwitterion | intracellular | 2.6.1.58 | SYNW1171 or SYNW2318 | -
MNXR41372_i: R03943 | H(+) + S-adenosyl-L-homocysteine + Hordenine <=> S-adenosyl-L-methionine + N-methyltyraminium | intracellular | 2.1.1.- | SYNW1228 or SYNW1749 | -